One subsystem of AGORA2 Streptococcus pneumoniae GA17457, a genome-scale metabolic model of Streptococcus pneumoniae GA17457, version 2.01: 92 reactions and 3 genes.

- 10-methyl-undecanoyl-ACP + H+ + Malonyl-[acyl-carrier protein] → 12-methyl-3-oxo-tridecanoyl-ACP + acyl carrier protein + CO2 in the cytosol. 10-methyl-undecanoyl-ACPmalonyl-[acyl-carrier-protein] C-acyltransferase (decarboxylating) (EC 2.3.1.41), encoded by SPAR46_RS05695 and SPAR46_RS05720.
- 12-methyl-3-oxo-tridecanoyl-ACP + H+ + NADPH ⇌ 12-methyl-3-hydroxy-tridecanoyl-ACP + NADP+ in the cytosol. 12-methyl-3-oxo-tridecanoyl-ACPNADP+ oxidoreductase (EC 1.1.1.100), encoded by SPAR46_RS05715.
- 12-methyl-tridecanoyl-ACP + H+ + Malonyl-[acyl-carrier protein] → 14-methyl-3-oxo-pentadecanoyl-ACP + acyl carrier protein + CO2 in the cytosol. 12-methyl-tridecanoyl-ACPmalonyl-[acyl-carrier-protein] C-acyltransferase (decarboxylating) (EC 2.3.1.41), encoded by SPAR46_RS05720 and SPAR46_RS05695.
- 14-methyl-3-oxo-pentadecanoyl-ACP + H+ + NADPH ⇌ 14-methyl-3-hydroxy-pentadecanoyl-ACP + NADP+ in the cytosol. 14-methyl-3-oxo-pentadecanoyl-ACPNADP+ oxidoreductase (EC 1.1.1.100), encoded by SPAR46_RS05715.
- 2-methylpropionyl-ACP,isobutyryl-ACP + H+ + Malonyl-[acyl-carrier protein] → 4-methyl-3-oxo-pentanoyl-ACP + acyl carrier protein + CO2 in the cytosol. 2-methylpropionyl-ACPmalonyl-[acyl-carrier-protein] C-acyltransferase (decarboxylating) (EC 2.3.1.41), encoded by SPAR46_RS05720 and SPAR46_RS05695.
- 4-methyl-3-oxo-pentanoyl-ACP + H+ + NADPH ⇌ 4-methyl-3-hydroxy-pentanoyl-ACP + NADP+ in the cytosol. 4-methyl-3-oxo-pentanoyl-ACPNADP+ oxidoreductase (EC 1.1.1.100), encoded by SPAR46_RS05715.
- 3-methylbutanoyl-ACP,isovaleryl-ACP + H+ + Malonyl-[acyl-carrier protein] → 5-methyl-3-oxo-hexanoyl-ACP + acyl carrier protein + CO2 in the cytosol. 3-methylbutanoyl-ACPmalonyl-[acyl-carrier-protein] C-acyltransferase (decarboxylating) (EC 2.3.1.41), encoded by SPAR46_RS05695 and SPAR46_RS05720.
- 5-methyl-3-oxo-hexanoyl-ACP + H+ + NADPH ⇌ 5-methyl-3-hydroxy-hexanoyl-ACP + NADP+ in the cytosol. 5-methyl-3-oxo-hexanoyl-ACPNADP+ oxidoreductase (EC 1.1.1.100), encoded by SPAR46_RS05715.
- 5-methyl-3-hydroxy-hexanoyl-ACP → 5-methyl-trans-hex-2-enoyl-ACP + H2O in the cytosol. 5-methyl-3-hydroxy-hexanoyl-ACP hydro-lyase (EC 4.2.1.59), no gene assigned.
- 5-methyl-trans-hex-2-enoyl-ACP + H+ + NADH → 5-methyl-hexanoyl-ACP + NAD+ in the cytosol. 5-methyl-trans-hex-2-enoyl-ACPNAD+ oxidoreductase (A-specific) (EC 1.3.1.9), no gene assigned.
- 5-methyl-hexanoyl-ACP + H+ + Malonyl-[acyl-carrier protein] → 7-methyl-3-oxo-octanoyl-ACP + acyl carrier protein + CO2 in the cytosol. 5-methyl-hexanoyl-ACPmalonyl-[acyl-carrier-protein] C-acyltransferase (decarboxylating) (EC 2.3.1.41), encoded by SPAR46_RS05695 and SPAR46_RS05720.
- 7-methyl-3-oxo-octanoyl-ACP + H+ + NADPH ⇌ 7-methyl-3-hydroxy-octanoyl-ACP + NADP+ in the cytosol. 7-methyl-3-oxo-octanoyl-ACPNADP+ oxidoreductase (EC 1.1.1.100), encoded by SPAR46_RS05715.
- 7-methyl-3-hydroxy-octanoyl-ACP → 7-methyl-trans-oct-2-enoyl-ACP + H2O in the cytosol. 7-methyl-3-hydroxy-octanoyl-ACP hydro-lyase (EC 4.2.1.59), no gene assigned.
- 7-methyl-trans-oct-2-enoyl-ACP + H+ + NADPH → 7-methyl-octanoyl-ACP + NADP+ in the cytosol. 7mtoct2eACP[c][e]:nad[c]P+ oxidoreductase (A-specific) (EC 1.3.1.10), no gene assigned.
- 7-methyl-octanoyl-ACP + H+ + Malonyl-[acyl-carrier protein] → 9-methyl-3-oxo-decanoyl-ACP + acyl carrier protein + CO2 in the cytosol. 7-methyl-octanoyl-ACPmalonyl-[acyl-carrier-protein] C-acyltransferase (decarboxylating) (EC 2.3.1.41), encoded by SPAR46_RS05695 and SPAR46_RS05720.
- 9-methyl-3-oxo-decanoyl-ACP + H+ + NADPH ⇌ 9-methyl-3-hydroxy-decanoyl-ACP + NADP+ in the cytosol. 9-methyl-3-oxo-decanoyl-ACPNADP+ oxidoreductase (EC 1.1.1.100), encoded by SPAR46_RS05715.
- 9-methyl-3-hydroxy-decanoyl-ACP → 9-methyl-trans-dec-2-enoyl-ACP + H2O in the cytosol. 9-methyl-3-hydroxy-decanoyl-ACP hydro-lyase (EC 4.2.1.59), no gene assigned.
- 9-methyl-trans-dec-2-enoyl-ACP + H+ + NADH → 9-methyl-decanoyl-ACP + NAD+ in the cytosol. 9-methyl-trans-dec-2-enoyl-ACPNAD+ oxidoreductase (A-specific) (EC 1.3.1.9), no gene assigned.
- 9-methyl-decanoyl-ACP + H+ + Malonyl-[acyl-carrier protein] → 11-methyl-3-oxo-dodecanoyl-ACP + acyl carrier protein + CO2 in the cytosol. 9-methyl-decanoyl-ACPmalonyl-[acyl-carrier-protein] C-acyltransferase (decarboxylating) (EC 2.3.1.41), encoded by SPAR46_RS05695 and SPAR46_RS05720.
- 11-methyl-3-oxo-dodecanoyl-ACP + H+ + NADPH ⇌ 11-methyl-3-hydroxy-dodecanoyl-ACP + NADP+ in the cytosol. 11-methyl-3-oxo-dodecanoyl-ACPNADP+ oxidoreductase (EC 1.1.1.100), encoded by SPAR46_RS05715.
- 11-methyl-3-hydroxy-dodecanoyl-ACP → 11-methyl-trans-dodec-2-enoyl-ACP + H2O in the cytosol. 11-methyl-3-hydroxy-dodecanoyl-ACP hydro-lyase (EC 4.2.1.59), no gene assigned.
- 11-methyl-trans-dodec-2-enoyl-ACP + H+ + NADH → 11-methyl-dodecanoyl-ACP + NAD+ in the cytosol. 11-methyl-trans-dodec-2-enoyl-ACPNAD+ oxidoreductase (A-specific) (EC 1.3.1.9), no gene assigned.
- 11-methyl-dodecanoyl-ACP + H+ + Malonyl-[acyl-carrier protein] → 13-methyl-3-oxo-tetra-decanoyl-ACP + acyl carrier protein + CO2 in the cytosol. 11-methyl-dodecanoyl-ACPmalonyl-[acyl-carrier-protein] C-acyltransferase (decarboxylating) (EC 2.3.1.41), encoded by SPAR46_RS05720 and SPAR46_RS05695.
- 13-methyl-3-oxo-tetra-decanoyl-ACP + H+ + NADPH ⇌ 13-methyl-3-hydroxy-tetra-decanoyl-ACP + NADP+ in the cytosol. 13-methyl-3-oxo-tetra-decanoyl-ACPNADP+ oxidoreductase (EC 1.1.1.100), encoded by SPAR46_RS05715.
- 13-methyl-3-hydroxy-tetra-decanoyl-ACP → 13-methyl-trans-tetra-dec-2-enoyl-ACP + H2O in the cytosol. 13-methyl-3-hydroxy-tetra-decanoyl-ACP hydro-lyase (EC 4.2.1.59), no gene assigned.
- 13-methyl-trans-tetra-dec-2-enoyl-ACP + H+ + NADH → 13-methyl-tetra-decanoyl-ACP + NAD+ in the cytosol. 13-methyl-trans-tetra-dec-2-enoyl-ACPNAD+ oxidoreductase (A-specific) (EC 1.3.1.9), no gene assigned.
- 13-methyl-tetra-decanoyl-ACP + H+ + Malonyl-[acyl-carrier protein] → 15-methyl-3-oxo-hexa-decanoyl-ACP + acyl carrier protein + CO2 in the cytosol. 13-methyl-tetra-decanoyl-ACPmalonyl-[acyl-carrier-protein] C-acyltransferase (decarboxylating) (EC 2.3.1.41), encoded by SPAR46_RS05695 and SPAR46_RS05720.
- 15-methyl-3-oxo-hexa-decanoyl-ACP + H+ + NADPH ⇌ 15-methyl-3-hydroxy-hexa-decanoyl-ACP + NADP+ in the cytosol. 15-methyl-3-oxo-hexa-decanoyl-ACPNADP+ oxidoreductase (EC 1.1.1.100), encoded by SPAR46_RS05715.
- 15-methyl-3-hydroxy-hexa-decanoyl-ACP → 15-methyl-trans-hexa-dec-2-enoyl-ACP + H2O in the cytosol. 15-methyl-3-hydroxy-hexa-decanoyl-ACP hydro-lyase (EC 4.2.1.59), no gene assigned.
- 15-methyl-trans-hexa-dec-2-enoyl-ACP + H+ + NADH → 15-methyl-hexa-decanoyl-ACP + NAD+ in the cytosol. 15-methyl-trans-hexa-dec-2-enoyl-ACPNAD+ oxidoreductase (A-specific) (EC 1.3.1.9), no gene assigned.
- 2-methylbutanoyl-ACP,2-methylbutyryl-ACP + H+ + Malonyl-[acyl-carrier protein] → 4-methyl-3-oxo-hexanoyl-ACP + acyl carrier protein + CO2 in the cytosol. 4-methyl-3-oxo-hexanoyl-ACPmalonyl-[acyl-carrier-protein] C-acyltransferase (decarboxylating) (EC 2.3.1.41), encoded by SPAR46_RS05695 and SPAR46_RS05720.
- 4-methyl-3-oxo-hexanoyl-ACP + H+ + NADPH ⇌ 4-methyl-3-hydroxy-hexanoyl-ACP + NADP+ in the cytosol. 4-methyl-3-oxo-hexanoyl-ACPNADP+ oxidoreductase (EC 1.1.1.100), encoded by SPAR46_RS05715.
- 4-methyl-3-hydroxy-hexanoyl-ACP → 4-methyl-trans-hex-2-enoyl-ACP + H2O in the cytosol. 4-methyl-3-hydroxy-hexanoyl-ACP hydro-lyase (EC 4.2.1.59), no gene assigned.
- 4-methyl-trans-hex-2-enoyl-ACP + H+ + NADH → 4-methyl-hexanoyl-ACP + NAD+ in the cytosol. 4-methyl-trans-hex-2-enoyl-ACPNAD+ oxidoreductase (A-specific) (EC 1.3.1.9), no gene assigned.
- 4-methyl-hexanoyl-ACP + H+ + Malonyl-[acyl-carrier protein] → 6-methyl-3-oxo-octanoyl-ACP + acyl carrier protein + CO2 in the cytosol. 4-methyl-hexanoyl-ACPmalonyl-[acyl-carrier-protein] C-acyltransferase (decarboxylating) (EC 2.3.1.41), encoded by SPAR46_RS05695 and SPAR46_RS05720.
- 6-methyl-3-oxo-octanoyl-ACP + H+ + NADPH ⇌ 6-methyl-3-hydroxy-octanoyl-ACP + NADP+ in the cytosol. 6-methyl-3-oxo-octanoyl-ACPNADP+ oxidoreductase (EC 1.1.1.100), encoded by SPAR46_RS05715.
- 6-methyl-3-hydroxy-octanoyl-ACP → 6-methyl-trans-oct-2-enoyl-ACP + H2O in the cytosol. 6-methyl-3-hydroxy-octanoyl-ACP hydro-lyase (EC 4.2.1.59), no gene assigned.
- 6-methyl-trans-oct-2-enoyl-ACP + H+ + NADH → 6-methyl-octanoyl-ACP + NAD+ in the cytosol. 6-methyl-trans-oct-2-enoyl-ACPNAD+ oxidoreductase (A-specific) (EC 1.3.1.9), no gene assigned.
- 6-methyl-octanoyl-ACP + H+ + Malonyl-[acyl-carrier protein] → 8-methyl-3-oxo-decanoyl-ACP + acyl carrier protein + CO2 in the cytosol. 6-methyl-octanoyl-ACPmalonyl-[acyl-carrier-protein] C-acyltransferase (decarboxylating) (EC 2.3.1.41), encoded by SPAR46_RS05720 and SPAR46_RS05695.
- 8-methyl-3-oxo-decanoyl-ACP + H+ + NADPH ⇌ 8-methyl-3-hydroxy-decanoyl-ACP + NADP+ in the cytosol. 8-methyl-3-oxo-decanoyl-ACPNADP+ oxidoreductase (EC 1.1.1.100), encoded by SPAR46_RS05715.
- 8-methyl-3-hydroxy-decanoyl-ACP → 8-methyl-trans-dec-2-enoyl-ACP + H2O in the cytosol. 8-methyl-3-hydroxy-decanoyl-ACP hydro-lyase (EC 4.2.1.59), no gene assigned.
- 8-methyl-trans-dec-2-enoyl-ACP + H+ + NADH → 8-methyl-decanoyl-ACP + NAD+ in the cytosol. 8-methyl-trans-dec-2-enoyl-ACPNAD+ oxidoreductase (A-specific) (EC 1.3.1.9), no gene assigned.
- 8-methyl-decanoyl-ACP + H+ + Malonyl-[acyl-carrier protein] → 10-methyl-3-oxo-dodecanoyl-ACP + acyl carrier protein + CO2 in the cytosol. 8-methyl-decanoyl-ACPmalonyl-[acyl-carrier-protein] C-acyltransferase (decarboxylating) (EC 2.3.1.41), encoded by SPAR46_RS05720 and SPAR46_RS05695.
- 10-methyl-3-oxo-dodecanoyl-ACP + H+ + NADPH ⇌ 10-methyl-3-hydroxy-dodecanoyl-ACP + NADP+ in the cytosol. 10-methyl-3-oxo-dodecanoyl-ACPNADP+ oxidoreductase (EC 1.1.1.100), encoded by SPAR46_RS05715.
- 10-methyl-3-hydroxy-dodecanoyl-ACP → 10-methyl-trans-dodec-2-enoyl-ACP + H2O in the cytosol. 10-methyl-3-hydroxy-dodecanoyl-ACP hydro-lyase (EC 4.2.1.59), no gene assigned.
- 10-methyl-trans-dodec-2-enoyl-ACP + H+ + NADH → 10-methyl-dodecanoyl-ACP + NAD+ in the cytosol. 10-methyl-trans-dodec-2-enoyl-ACPNAD+ oxidoreductase (A-specific) (EC 1.3.1.9), no gene assigned.
- 10-methyl-dodecanoyl-ACP + H+ + Malonyl-[acyl-carrier protein] → 12-methyl-3-oxo-tetra-decanoyl-ACP + acyl carrier protein + CO2 in the cytosol. 10-methyl-dodecanoyl-ACPmalonyl-[acyl-carrier-protein] C-acyltransferase (decarboxylating) (EC 2.3.1.41), encoded by SPAR46_RS05720 and SPAR46_RS05695.
- 12-methyl-3-oxo-tetra-decanoyl-ACP + H+ + NADPH ⇌ 12-methyl-3-hydroxy-tetra-decanoyl-ACP + NADP+ in the cytosol. 12-methyl-3-oxo-tetra-decanoyl-ACPNADP+ oxidoreductase (EC 1.1.1.100), encoded by SPAR46_RS05715.
- 12-methyl-3-hydroxy-tetra-decanoyl-ACP → 12-methyl-trans-tetra-dec-2-enoyl-ACP + H2O in the cytosol. 12-methyl-3-hydroxy-tetra-decanoyl-ACP hydro-lyase (EC 4.2.1.59), no gene assigned.
- 12-methyl-trans-tetra-dec-2-enoyl-ACP + H+ + NADH → 12-methyl-tetra-decanoyl-ACP + NAD+ in the cytosol. 12-methyl-trans-tetra-dec-2-enoyl-ACPNAD+ oxidoreductase (A-specific) (EC 1.3.1.9), no gene assigned.
- 12-methyl-tetra-decanoyl-ACP + H+ + Malonyl-[acyl-carrier protein] → 14-methyl-3-oxo-hexa-decanoyl-ACP + acyl carrier protein + CO2 in the cytosol. 12-methyl-tetra-decanoyl-ACPmalonyl-[acyl-carrier-protein] C-acyltransferase (decarboxylating) (EC 2.3.1.41), encoded by SPAR46_RS05695 and SPAR46_RS05720.
- 14-methyl-3-oxo-hexa-decanoyl-ACP + H+ + NADPH ⇌ 14-methyl-3-hydroxy-hexa-decanoyl-ACP + NADP+ in the cytosol. 14-methyl-3-oxo-hexa-decanoyl-ACPNADP+ oxidoreductase (EC 1.1.1.100), encoded by SPAR46_RS05715.
- 14-methyl-3-hydroxy-hexa-decanoyl-ACP → 14-methyl-trans-hexa-dec-2-enoyl-ACP + H2O in the cytosol. 14-methyl-3-hydroxy-hexa-decanoyl-ACP hydro-lyase (EC 4.2.1.59), no gene assigned.
- 14-methyl-trans-hexa-dec-2-enoyl-ACP + H+ + NADH → 14-methyl-hexa-decanoyl-ACP + NAD+ in the cytosol. 14-methyl-trans-hexa-dec-2-enoyl-ACPNAD+ oxidoreductase (A-specific) (EC 1.3.1.9), no gene assigned.
- 4-methyl-pentanoyl-ACP + H+ + Malonyl-[acyl-carrier protein] → 6-methyl-3-oxo-heptanoyl-ACP + acyl carrier protein + CO2 in the cytosol. 4-methyl-pentanoyl-ACPmalonyl-[acyl-carrier-protein] C-acyltransferase (decarboxylating) (EC 2.3.1.41), encoded by SPAR46_RS05695 and SPAR46_RS05720.
- 6-methyl-3-oxo-heptanoyl-ACP + H+ + NADPH ⇌ 6-methyl-3-hydroxy-heptanoyl-ACP + NADP+ in the cytosol. 6-methyl-3-oxo-heptanoyl-ACPNADP+ oxidoreductase (EC 1.1.1.100), encoded by SPAR46_RS05715.
- 6-methyl-heptanoyl-ACP + H+ + Malonyl-[acyl-carrier protein] → 8-methyl-3-oxo-nonanoyl-ACP + acyl carrier protein + CO2 in the cytosol. 6-methyl-heptanoyl-ACPmalonyl-[acyl-carrier-protein] C-acyltransferase (decarboxylating) (EC 2.3.1.41), encoded by SPAR46_RS05720 and SPAR46_RS05695.
- 8-methyl-3-oxo-nonanoyl-ACP + H+ + NADPH ⇌ 8-methyl-3-hydroxy-nonanoyl-ACP + NADP+ in the cytosol. 8-methyl-3-oxo-nonanoyl-ACPNADP+ oxidoreductase (EC 1.1.1.100), encoded by SPAR46_RS05715.
- 8-methyl-nonanoyl-ACP + H+ + Malonyl-[acyl-carrier protein] → 10-methyl-3-oxo-undecanoyl-ACP + acyl carrier protein + CO2 in the cytosol. 8-methyl-nonanoyl-ACPmalonyl-[acyl-carrier-protein] C-acyltransferase (decarboxylating) (EC 2.3.1.41), encoded by SPAR46_RS05695 and SPAR46_RS05720.
- 10-methyl-3-oxo-undecanoyl-ACP + H+ + NADPH ⇌ 10-methyl-3-hydroxy-undecanoyl-ACP + NADP+ in the cytosol. 10-methyl-3-oxo-undecanoyl-ACPNADP+ oxidoreductase (EC 1.1.1.100), encoded by SPAR46_RS05715.
- Acetyl-ACP + H+ + Malonyl-[acyl-carrier protein] → acyl carrier protein + Acetoacetyl-ACP + CO2 in the cytosol. beta-ketoacyl-ACP synthase (EC 2.3.1.41), encoded by SPAR46_RS05720 and SPAR46_RS05695.
- Acetoacetyl-ACP + H+ + NADPH ⇌ (3R)-3-Hydroxyacyl-[acyl-carrier protein] + NADP+ in the cytosol. 3-oxoacyl-[acyl-carrier-protein] reductase (n-C4:0) (EC 1.1.1.100), encoded by SPAR46_RS05715.
- (3R)-3-Hydroxyacyl-[acyl-carrier protein] → But-2-enoyl-[acyl-carrier protein] + H2O in the cytosol. 3-hydroxyacyl-[acyl-carrier-protein] dehydratase (n-C4:0) (EC 4.2.1.59), no gene assigned.
- But-2-enoyl-[acyl-carrier protein] + H+ + NADH → Butyryl-ACP (n-C4:0ACP) + NAD+ in the cytosol. enoyl-[acyl-carrier-protein] reductase (NADH) (n-C4:0) (EC 1.3.1.9), no gene assigned.
- Butyryl-ACP (n-C4:0ACP) + H+ + Malonyl-[acyl-carrier protein] → 3-Oxohexanoyl-[acyl-carrier protein] + acyl carrier protein + CO2 in the cytosol. 3-oxoacyl-[acyl-carrier-protein] synthase (n-C6:0) (EC 2.3.1.41), encoded by SPAR46_RS05695 and SPAR46_RS05720.
- 3-Oxohexanoyl-[acyl-carrier protein] + H+ + NADPH ⇌ (R)-3-Hydroxyhexanoyl-[acyl-carrier protein] + NADP+ in the cytosol. 3-oxoacyl-[acyl-carrier-protein] reductase (n-C6:0) (EC 1.1.1.100), encoded by SPAR46_RS05715.
- (R)-3-Hydroxyhexanoyl-[acyl-carrier protein] → H2O + trans-Hex-2-enoyl-[acyl-carrier protein] in the cytosol. 3-hydroxyacyl-[acyl-carrier-protein] dehydratase (n-C6:0) (EC 4.2.1.59), no gene assigned.
- H+ + NADH + trans-Hex-2-enoyl-[acyl-carrier protein] → Hexanoyl-ACP (n-C6:0ACP) + NAD+ in the cytosol. enoyl-[acyl-carrier-protein] reductase (NADH) (n-C6:0) (EC 1.3.1.9), no gene assigned.
- H+ + Hexanoyl-ACP (n-C6:0ACP) + Malonyl-[acyl-carrier protein] → 3-Oxooctanoyl-[acyl-carrier protein] + acyl carrier protein + CO2 in the cytosol. 3-oxoacyl-[acyl-carrier-protein] synthase (n-C8:0) (EC 2.3.1.41), encoded by SPAR46_RS05695 and SPAR46_RS05720.
- 3-Oxooctanoyl-[acyl-carrier protein] + H+ + NADPH ⇌ (R)-3-Hydroxyoctanoyl-[acyl-carrier protein] + NADP+ in the cytosol. 3-oxoacyl-[acyl-carrier-protein] reductase (n-C8:0) (EC 1.1.1.100), encoded by SPAR46_RS05715.
- (R)-3-Hydroxyoctanoyl-[acyl-carrier protein] → H2O + trans-Oct-2-enoyl-[acyl-carrier protein] in the cytosol. 3-hydroxyacyl-[acyl-carrier-protein] dehydratase (n-C8:0) (EC 4.2.1.59), no gene assigned.
- H+ + NADH + trans-Oct-2-enoyl-[acyl-carrier protein] → NAD+ + Octanoyl-ACP (n-C8:0ACP) in the cytosol. enoyl-[acyl-carrier-protein] reductase (NADH) (n-C8:0) (EC 1.3.1.9), no gene assigned.
- H+ + Malonyl-[acyl-carrier protein] + Octanoyl-ACP (n-C8:0ACP) → 3-Oxodecanoyl-[acyl-carrier protein] + acyl carrier protein + CO2 in the cytosol. 3-oxoacyl-[acyl-carrier-protein] synthase (n-C10:0) (EC 2.3.1.41), encoded by SPAR46_RS05695 and SPAR46_RS05720.
- 3-Oxodecanoyl-[acyl-carrier protein] + H+ + NADPH ⇌ (R)-3-Hydroxydecanoyl-[acyl-carrier protein] + NADP+ in the cytosol. 3-oxoacyl-[acyl-carrier-protein] reductase (n-C10:0) (EC 1.1.1.100), encoded by SPAR46_RS05715.
- (R)-3-Hydroxydecanoyl-[acyl-carrier protein] → H2O + trans-Dec-2-enoyl-[acyl-carrier protein] in the cytosol. 3-hydroxyacyl-[acyl-carrier-protein] dehydratase (n-C10:0) (EC 4.2.1.59), no gene assigned.
- H+ + NADH + trans-Dec-2-enoyl-[acyl-carrier protein] → Decanoyl-ACP (n-C10:0ACP) + NAD+ in the cytosol. enoyl-[acyl-carrier-protein] reductase (NADH) (n-C10:0) (EC 1.3.1.9), no gene assigned.
- Decanoyl-ACP (n-C10:0ACP) + H+ + Malonyl-[acyl-carrier protein] → 3-Oxododecanoyl-[acyl-carrier protein] + acyl carrier protein + CO2 in the cytosol. 3-oxoacyl-[acyl-carrier-protein] synthase (n-C12:0) (EC 2.3.1.41), encoded by SPAR46_RS05720 and SPAR46_RS05695.
- 3-Oxododecanoyl-[acyl-carrier protein] + H+ + NADPH ⇌ (R)-3-Hydroxydodecanoyl-[acyl-carrier protein] + NADP+ in the cytosol. 3-oxoacyl-[acyl-carrier-protein] reductase (n-C12:0) (EC 1.1.1.100), encoded by SPAR46_RS05715.
- (R)-3-Hydroxydodecanoyl-[acyl-carrier protein] → H2O + trans-Dodec-2-enoyl-[acyl-carrier protein] in the cytosol. 3-hydroxyacyl-[acyl-carrier-protein] dehydratase (n-C12:0) (EC 4.2.1.59), no gene assigned.
- H+ + NADH + trans-Dodec-2-enoyl-[acyl-carrier protein] → Dodecanoyl-ACP (n-C12:0ACP) + NAD+ in the cytosol. enoyl-[acyl-carrier-protein] reductase (NADH) (n-C12:0) (EC 1.3.1.9), no gene assigned.
- Dodecanoyl-ACP (n-C12:0ACP) + H+ + Malonyl-[acyl-carrier protein] → 3-Oxotetradecanoyl-[acyl-carrier protein] + acyl carrier protein + CO2 in the cytosol. 3-oxoacyl-[acyl-carrier-protein] synthase (n-C14:0) (EC 2.3.1.41), encoded by SPAR46_RS05695 and SPAR46_RS05720.
- 3-Oxotetradecanoyl-[acyl-carrier protein] + H+ + NADPH ⇌ (R)-3-Hydroxytetradecanoyl-[acyl-carrier protein] + NADP+ in the cytosol. 3-oxoacyl-[acyl-carrier-protein] reductase (n-C14:0) (EC 1.1.1.100), encoded by SPAR46_RS05715.
- (R)-3-Hydroxytetradecanoyl-[acyl-carrier protein] → H2O + trans-Tetradec-2-enoyl-[acyl-carrier protein] in the cytosol. 3-hydroxyacyl-[acyl-carrier-protein] dehydratase (n-C14:0) (EC 4.2.1.59), no gene assigned.
- H+ + NADH + trans-Tetradec-2-enoyl-[acyl-carrier protein] → Myristoyl-ACP (n-C14:0ACP) + NAD+ in the cytosol. enoyl-[acyl-carrier-protein] reductase (NADH) (n-C14:0) (EC 1.3.1.9), no gene assigned.
- H+ + Malonyl-[acyl-carrier protein] + Myristoyl-ACP (n-C14:0ACP) → 3-Oxohexadecanoyl-[acyl-carrier protein] + acyl carrier protein + CO2 in the cytosol. 3-oxoacyl-[acyl-carrier-protein] synthase (n-C16:0) (EC 2.3.1.41), encoded by SPAR46_RS05695 and SPAR46_RS05720.
- 3-Oxohexadecanoyl-[acyl-carrier protein] + H+ + NADPH ⇌ R-3-hydroxypalmitoyl-[acyl-carrier protein] + NADP+ in the cytosol. 3-oxoacyl-[acyl-carrier-protein] reductase (n-C16:0) (EC 1.1.1.100), encoded by SPAR46_RS05715.
- R-3-hydroxypalmitoyl-[acyl-carrier protein] → H2O + trans-Hexadec-2-enoyl-[acyl-carrier protein] in the cytosol. 3-hydroxyacyl-[acyl-carrier-protein] dehydratase (n-C16:0) (EC 4.2.1.59), no gene assigned.
- H+ + NADH + trans-Hexadec-2-enoyl-[acyl-carrier protein] → NAD+ + Palmitoyl-ACP (n-C16:0ACP) in the cytosol. enoyl-[acyl-carrier-protein] reductase (NADH) (n-C16:0) (EC 1.3.1.9), no gene assigned.
- H+ + Malonyl-[acyl-carrier protein] + Palmitoyl-ACP (n-C16:0ACP) → 3-Oxooctadecanoyl-[acyl-carrier protein] + acyl carrier protein + CO2 in the cytosol. 3-oxoacyl-[acyl-carrier-protein] synthase (n-C18:0) (EC 2.3.1.41), encoded by SPAR46_RS05720 and SPAR46_RS05695.
- 3-Oxooctadecanoyl-[acyl-carrier protein] + H+ + NADPH ⇌ (R)-3-Hydroxyoctadecanoyl-[acyl-carrier protein] + NADP+ in the cytosol. 3-oxoacyl-[acyl-carrier-protein] reductase (n-C18:0) (EC 1.1.1.100), encoded by SPAR46_RS05715.
- (R)-3-Hydroxyoctadecanoyl-[acyl-carrier protein] → H2O + trans-octadec-2-enoyl-[acyl-carrier protein] in the cytosol. 3-hydroxyacyl-[acyl-carrier-protein] dehydratase (n-C18:0) (EC 4.2.1.59), no gene assigned.
- H+ + NADH + trans-octadec-2-enoyl-[acyl-carrier protein] → NAD+ + Octadecanoyl-ACP (n-C18:0ACP) in the cytosol. enoyl-[acyl-carrier-protein] reductase (NADH) (n-C18:0) (EC 1.3.1.9), no gene assigned.

Genes: SPAR46_RS05715, SPAR46_RS05695, SPAR46_RS05720

Subsystem: Fatty acid synthesis